One subsystem of SRR9220676.asm1 (Gibbons-Lab/2021_microbiome_course_data), a genome-scale metabolic model of an organism or community that the file does not name: 160 reactions and 143 genes (part 1 of 2).
The model file names no subsystems; reactions are grouped by the subsystem or pathway that their identifiers have in BiGG, VMH, KEGG or MetaCyc, so a group may be only a fragment of its pathway.

1. 2  hydroxymethyl phenol transport inout via proton symport
   2 Hydroxymethyl phenol [extracellular space] + H+ [extracellular space] <-> 2 Hydroxymethyl phenol [cytosol] + H+ [cytosol]
   MetaNetX MNXR94804

2. 2 Phosphoglycolate transport inout via proton symport
   2-Phosphoglycolate [extracellular space] + H+ [extracellular space] <-> 2-Phosphoglycolate [cytosol] + H+ [cytosol]
   MetaNetX MNXR94822

3. 3 methylbutanoic acid transport H symport
   3 methylbutanoic acid [cytosol] + H+ [cytosol] <-> 3 methylbutanoic acid [extracellular space] + H+ [extracellular space]

4. 5-Dehydro-D-gluconate transport (transport mechanism unknown - evidence from biolog data)
   5-Dehydro-D-gluconate [extracellular space] <-> 5-Dehydro-D-gluconate [cytosol]

5. 6 Phospho D gluconate transport inout via proton symport
   6-Phospho-D-gluconate [extracellular space] + H+ [extracellular space] <-> 6-Phospho-D-gluconate [cytosol] + H+ [cytosol]
   MetaNetX MNXR95102

6. N-Acetyl-D-glucosamine transport via PEP:Pyr PTS
   N-Acetyl-D-glucosamine [extracellular space] + Phosphoenolpyruvate [cytosol] -> N-Acetyl-D-glucosamine 6-phosphate [cytosol] + Pyruvate [cytosol]
   Genes: (k141_111_41 and k141_116_55) or (k141_111_41 and k141_111_44 and k141_116_55)
   MetaNetX MNXR95253

7. Galactose transport via PTS
   D-Galactose [extracellular space] + Phosphoenolpyruvate [cytosol] <-> D-Galactose 6-phosphate [cytosol] + Pyruvate [cytosol]
   Genes: k141_111_41 and k141_116_55

8. L-alanine transport via ABC system
   L-Alanine [extracellular space] + ATP [cytosol] + H2O [cytosol] -> ADP [cytosol] + L-Alanine [cytosol] + H+ [cytosol] + Phosphate [cytosol]
   Genes: k141_105_130 or k141_105_247 or k141_116_75 or k141_47_37 or k141_51_82 or (k141_105_168 and k141_105_169 and k141_105_170 and k141_105_171)
   MetaNetX MNXR95703

9. Arbutin transport via PEPPyr PTS
   Arbutin [extracellular space] + Phosphoenolpyruvate [cytosol] -> Arbutin 6-phosphate [cytosol] + Pyruvate [cytosol]
   Genes: k141_111_41 or (k141_111_41 and k141_116_55)
   Rhea 34943, 34944; MetaNetX MNXR95932

10. L-arabinose transport via ABC system, EC 3.6.3.17
   L-Arabinose [extracellular space] + ATP [cytosol] + H2O [cytosol] -> ADP [cytosol] + L-Arabinose [cytosol] + H+ [cytosol] + Phosphate [cytosol]
   Genes: k141_127_10 and k141_127_9
   MetaNetX MNXR95935

11. L-arabinose transport via proton symport
   L-Arabinose [extracellular space] + H+ [extracellular space] -> L-Arabinose [cytosol] + H+ [cytosol]
   Genes: k141_105_127 or k141_51_39
   MetaNetX MNXR95936

12. L-ascorbate transport via PEP:Pyr PTS
   L-Ascorbate [extracellular space] + Phosphoenolpyruvate [cytosol] -> L-ascorbate-6-phosphate [cytosol] + Pyruvate [cytosol]
   Genes: k141_111_41 and k141_116_55

13. L-aspartate transport via ABC system, EC 3.6.3.21
   L-Aspartate [extracellular space] + ATP [cytosol] + H2O [cytosol] -> ADP [cytosol] + L-Aspartate [cytosol] + H+ [cytosol] + Phosphate [cytosol]
   Genes: k141_105_130 or k141_105_247 or k141_116_75 or k141_47_37 or k141_51_82 or (k141_105_130 and k141_105_247) or (k141_105_247 and k141_51_82)
   Rhea 29039, 29040; MetaNetX MNXR96103

14. L aspartate reversible transport via proton symport
   L-Aspartate [extracellular space] + H+ [extracellular space] -> L-Aspartate [cytosol] + H+ [cytosol]
   Genes: k141_105_34 or k141_111_84
   MetaNetX MNXR96106

15. Biotin ABC transporter
   ATP [cytosol] + Biotin [extracellular space] + H2O [cytosol] -> ADP [cytosol] + Biotin [cytosol] + H+ [cytosol] + Phosphate [cytosol]
   Genes: k141_105_22 and k141_105_23 and k141_105_24 and k141_123_272

16. Benzaldehyde transport
   Benzaldehyde [cytosol] <-> Benzaldehyde [extracellular space]

17. Calcium efflux  via ABC system, EC 3.6.3.8
   ATP [cytosol] + Calcium [cytosol] + H2O [cytosol] -> ADP [cytosol] + Calcium [extracellular space] + H+ [cytosol] + Phosphate [cytosol]
   Genes: k141_102_71 or k141_123_132
   Rhea 18105, 18106; MetaNetX MNXR96435

18. Cadmium transport out via ABC system, EC 3.6.3.3, 3.6.3.46
   ATP [cytosol] + Cadmium [cytosol] + H2O [cytosol] -> ADP [cytosol] + Cadmium [extracellular space] + H+ [cytosol] + Phosphate [cytosol]
   Genes: k141_105_149 or k141_144_5
   Rhea 12132, 12133; MetaNetX MNXR96495

19. Cellobiose transport via ATP transporter
   ATP [cytosol] + Cellobiose [extracellular space] + H2O [cytosol] -> ADP [cytosol] + Cellobiose [cytosol] + H+ [cytosol] + Phosphate [cytosol]
   Genes: k141_121_16
   MetaNetX MNXR96587

20. Choline transport via ABC system
   ATP [cytosol] + Choline [extracellular space] + H2O [cytosol] -> ADP [cytosol] + Choline [cytosol] + H+ [cytosol] + Phosphate [cytosol]
   Genes: k141_123_266 or k141_124_172 or k141_46_13 or k141_46_21
   Rhea 38715, 38716; MetaNetX MNXR96691

21. Choline sulfate transport in via ABC system
   ATP [cytosol] + Choline sulfate [extracellular space] + H2O [cytosol] -> ADP [cytosol] + Choline sulfate [cytosol] + H+ [cytosol] + Phosphate [cytosol]
   Genes: k141_124_172 or k141_46_21
   MetaNetX MNXR96706

22. COAt
   Coenzyme A [extracellular space] <-> Coenzyme A [cytosol]
   MetaNetX MNXR96815

23. L-carnitine transport via ABC system
   ATP [cytosol] + L-Carnitine [extracellular space] + H2O [cytosol] -> ADP [cytosol] + L-Carnitine [cytosol] + H+ [cytosol] + Phosphate [cytosol]
   Genes: k141_124_172 or k141_46_21
   Rhea 38719, 38720; MetaNetX MNXR96905

24. L-cysteine transport via ABC system, EC 3.6.3.21
   ATP [cytosol] + L-Cysteine [extracellular space] + H2O [cytosol] -> ADP [cytosol] + L-Cysteine [cytosol] + H+ [cytosol] + Phosphate [cytosol]
   Genes: k141_105_130 or k141_105_247 or k141_116_75 or k141_47_37 or k141_51_82 or (k141_47_38 and k141_51_80 and k141_51_81)
   Rhea 29783, 29784; MetaNetX MNXR97025

25. D-alanine transport via proton symport
   D-Alanine [extracellular space] + H+ [extracellular space] -> D-Alanine [cytosol] + H+ [cytosol]
   Genes: k141_105_290 or k141_105_308 or k141_122_54
   Rhea 28903, 28904; MetaNetX MNXR97135

26. Dodecanoate transport via proton symport
   Dodecanoate (n-C12:0) [periplasm] + H+ [periplasm] -> Dodecanoate (n-C12:0) [cytosol] + H+ [cytosol]
   MetaNetX MNXR97210

27. Dextrin transport in via proton symport
   Dextrin [extracellular space] + H+ [extracellular space] -> Dextrin [cytosol] + H+ [cytosol]
   MetaNetX MNXR97260

28. Dipeptide transport via ABC system  cgly
   ATP [cytosol] + Cys Gly [extracellular space] + H2O [cytosol] -> ADP [cytosol] + Cys Gly [cytosol] + H+ [cytosol] + Phosphate [cytosol]
   Genes: k141_51_48 and k141_51_51 and k141_51_52
   MetaNetX MNXR96656

29. 5-Deoxy-D-ribose transport by diffusion
   5'-deoxyribose [cytosol] -> 5'-deoxyribose [extracellular space]

30. D-serine transport via proton symport
   H+ [extracellular space] + D-Serine [extracellular space] -> H+ [cytosol] + D-Serine [cytosol]
   Genes: k141_105_308
   MetaNetX MNXR97798

31. 1-deoxy-d-xyluose transport
   1-deoxy-D-xylulose [extracellular space] <-> 1-deoxy-D-xylulose [periplasm]
   Rhea 28446, 28447; MetaNetX MNXR97833

32. Iron (II) transport via ABC system
   ATP [cytosol] + Fe2+ [extracellular space] + H2O [cytosol] -> ADP [cytosol] + Fe2+ [cytosol] + H+ [cytosol] + Phosphate [cytosol]
   Genes: k141_102_30 or k141_85_52 or k141_87_124 or (k141_102_29 and k141_102_30) or (k141_85_52 and k141_87_123) or (k141_87_123 and k141_87_124)
   MetaNetX MNXR99504

33. Iron (III) transport via ABC system, EC 3.6.3.30
   ATP [cytosol] + Iron (Fe3+) [extracellular space] + H2O [cytosol] -> ADP [cytosol] + Iron (Fe3+) [cytosol] + H+ [cytosol] + Phosphate [cytosol]
   Genes: k141_105_33 or k141_123_116 or k141_123_117 or (k141_111_38 and k141_123_117) or (k141_123_116 and k141_123_117) or (k141_123_117 and k141_123_118) or (k141_123_222 and k141_123_283) or (k141_111_38 and k141_123_117 and k141_123_118) or (k141_123_116 and k141_123_117 and k141_123_118)
   Rhea 12332, 12333; MetaNetX MNXR99525

34. Iron  III  dicitrate transport via ABC system
   ATP [cytosol] + 2 Citrate [extracellular space] + Iron (Fe3+) [extracellular space] + H2O [cytosol] -> ADP [cytosol] + 2 Citrate [cytosol] + Iron (Fe3+) [cytosol] + H+ [cytosol] + Phosphate [cytosol]
   Genes: k141_102_29 or k141_123_117 or (k141_123_116 and k141_123_117) or (k141_123_117 and k141_123_118) or (k141_123_117 and k141_16_28) or (k141_123_117 and k141_123_118 and k141_16_28)
   MetaNetX MNXR99538

35. Formate transport in via proton symport
   Formate [extracellular space] + H+ [extracellular space] -> Formate [cytosol] + H+ [cytosol]
   Genes: k141_123_241
   MetaNetX MNXR99621

36. D-fructose transport via PEP:Pyr PTS
   D-Fructose [extracellular space] + Phosphoenolpyruvate [cytosol] -> D-Fructose 1-phosphate [cytosol] + Pyruvate [cytosol]
   Genes: k141_111_41 and k141_116_55
   MetaNetX MNXR99661

37. L-Fucose transport (transport mechanism unknown - evidence from biolog data)
   L-Fucose [extracellular space] <-> L-Fucose [cytosol]

38. Fumarate reversible transport via symport
   Fumarate [extracellular space] + H+ [extracellular space] -> Fumarate [cytosol] + H+ [cytosol]
   Genes: k141_111_84 or k141_122_49
   MetaNetX MNXR99713

39. D-Galactarate transport (transport mechanism unknown - evidence from biolog data)
   D-Galactarate [extracellular space] <-> D-Galactarate [cytosol]

40. Galactomannan transport via ABC system
   ATP [cytosol] + Galactomannan(n=4 repeat units mannose, alpha-1,4 man) [extracellular space] + H2O [cytosol] -> ADP [cytosol] + Galactomannan(n=4 repeat units mannose, alpha-1,4 man) [cytosol] + H+ [cytosol] + Phosphate [cytosol]
   Genes: k141_121_16 and k141_51_48 and k141_51_49 and k141_51_51
   MetaNetX MNXR99989

41. Galactomannan transport via ABC system
   ATP [cytosol] + Galactomannan(n=6 repeat units mannose, alpha-1,4 man) [extracellular space] + H2O [cytosol] -> ADP [cytosol] + Galactomannan(n=6 repeat units mannose, alpha-1,4 man) [cytosol] + H+ [cytosol] + Phosphate [cytosol]
   Genes: k141_121_16 and k141_51_48 and k141_51_49 and k141_51_51
   MetaNetX MNXR99994

42. Galactitol transport via PEP:Pyr PTS
   Galactitol [extracellular space] + Phosphoenolpyruvate [cytosol] -> Galactitol 1-phosphate [cytosol] + Pyruvate [cytosol]
   Genes: k141_111_41 and k141_116_55
   MetaNetX MNXR100018

43. D-galactose transport via ABC system, EC 3.6.3.17
   ATP [cytosol] + D-Galactose [extracellular space] + H2O [cytosol] -> ADP [cytosol] + D-Galactose [cytosol] + H+ [cytosol] + Phosphate [cytosol]
   Genes: k141_105_221 or (k141_127_10 and k141_47_101)
   MetaNetX MNXR100023

44. D galactose transport in via proton symport
   D-Galactose [extracellular space] + H+ [extracellular space] -> D-Galactose [cytosol] + H+ [cytosol]
   Genes: k141_51_39
   Rhea 29019, 29020; MetaNetX MNXR100026

45. D-glucosamine transport via PEP:Pyr PTS
   D-Glucosamine [extracellular space] + Phosphoenolpyruvate [cytosol] -> D-Glucosamine 6-phosphate [cytosol] + Pyruvate [cytosol]
   Genes: (k141_111_41 and k141_116_55) or (k141_111_41 and k141_111_44 and k141_116_55)
   MetaNetX MNXR100034

46. Glucomannan transport via ABC system
   ATP [cytosol] + Glucomannan (n=4 repeat units, glc beta-1,4 man) [extracellular space] + H2O [cytosol] -> ADP [cytosol] + Glucomannan (n=4 repeat units, glc beta-1,4 man) [cytosol] + H+ [cytosol] + Phosphate [cytosol]
   Genes: k141_121_16 and k141_51_48 and k141_51_49 and k141_51_51
   MetaNetX MNXR100182

47. Glucomannan transport via ABC system
   ATP [cytosol] + Glucomannan (n=6 repeat units, glc beta-1,4 man) [extracellular space] + H2O [cytosol] -> ADP [cytosol] + Glucomannan (n=6 repeat units, glc beta-1,4 man) [cytosol] + H+ [cytosol] + Phosphate [cytosol]
   Genes: k141_121_16 and k141_51_48 and k141_51_49 and k141_51_51
   MetaNetX MNXR100187

48. D gluconate transport via proton symport
   D Gluconate [extracellular space] + H+ [extracellular space] -> D Gluconate [cytosol] + H+ [cytosol]
   Rhea 28831, 28832; MetaNetX MNXR100209

49. D-gluconate transport via proton symport, reversible
   D-Gluconate [extracellular space] + H+ [extracellular space] -> D-Gluconate [cytosol] + H+ [cytosol]
   Genes: k141_133_21
   Rhea 28831, 28832; MetaNetX MNXR100209

50. D-glucose transport via ABC system, EC 3.6.3.17
   ATP [cytosol] + D-Glucose [extracellular space] + H2O [cytosol] -> ADP [cytosol] + D-Glucose [cytosol] + H+ [cytosol] + Phosphate [cytosol]
   Genes: (k141_124_65 and k141_127_10) or (k141_127_10 and k141_47_101) or (k141_87_200 and k141_87_260) or (k141_124_65 and k141_124_66 and k141_87_200)
   MetaNetX MNXR100236

51. D-glucose transport via PEP:Pyr PTS
   D-Glucose [extracellular space] + Phosphoenolpyruvate [cytosol] -> D-Glucose 6-phosphate [cytosol] + Pyruvate [cytosol]
   Genes: (k141_111_41 and k141_116_55) or (k141_111_41 and k141_111_44 and k141_116_55)
   MetaNetX MNXR100237

52. L-glutamine transport via ABC system, EC 3.6.3.21
   ATP [cytosol] + L-Glutamine [extracellular space] + H2O [cytosol] -> ADP [cytosol] + L-Glutamine [cytosol] + H+ [cytosol] + Phosphate [cytosol]
   Genes: k141_105_130 or k141_105_247 or k141_116_75 or k141_117_24 or k141_47_37 or k141_51_82 or (k141_51_80 and k141_51_82) or (k141_51_81 and k141_51_82)
   Rhea 29895, 29896; MetaNetX MNXR100258

53. Glucan transport via ATP transporter
   ATP [cytosol] + Beta-1,3/1,4-glucan (Barley, n=6, Glc beta1->3,4 Glc) [extracellular space] + H2O [cytosol] -> ADP [cytosol] + Beta-1,3/1,4-glucan (Barley, n=6, Glc beta1->3,4 Glc) [cytosol] + H+ [cytosol] + Phosphate [cytosol]
   Genes: k141_51_48
   MetaNetX MNXR100279

54. Glucan transport via ATP transporter
   ATP [cytosol] + Beta-1,3/1,4-glucan (Barley, n=4, Glc beta1->3,4 Glc) [extracellular space] + H2O [cytosol] -> ADP [cytosol] + Beta-1,3/1,4-glucan (Barley, n=4, Glc beta1->3,4 Glc) [cytosol] + H+ [cytosol] + Phosphate [cytosol]
   Genes: k141_51_48
   MetaNetX MNXR100280

55. L-glutamate transport via ABC system, EC 3.6.3.21
   ATP [cytosol] + L-Glutamate [extracellular space] + H2O [cytosol] -> ADP [cytosol] + L-Glutamate [cytosol] + H+ [cytosol] + Phosphate [cytosol]
   Genes: k141_105_130 or k141_105_247 or k141_116_75 or k141_47_37 or k141_51_82 or (k141_105_130 and k141_105_247) or (k141_105_246 and k141_105_247) or (k141_105_247 and k141_51_82)
   Rhea 29035, 29036; MetaNetX MNXR100299

56. L glutamate transport via proton symport  reversible
   L-Glutamate [extracellular space] + H+ [extracellular space] -> L-Glutamate [cytosol] + H+ [cytosol]
   Genes: k141_105_34 or k141_111_84
   MetaNetX MNXR100300

57. Na+/glutamate symport
   L-Glutamate [extracellular space] + Sodium [extracellular space] -> L-Glutamate [cytosol] + Sodium [cytosol]
   Genes: k141_105_34 or k141_111_84
   Rhea 29031, 29032; MetaNetX MNXR100285

58. Glycine betaine transport via ABC system
   ATP [cytosol] + Glycine betaine [extracellular space] + H2O [cytosol] -> ADP [cytosol] + Glycine betaine [cytosol] + H+ [cytosol] + Phosphate [cytosol]
   Genes: k141_123_236 or k141_123_266 or k141_124_172 or k141_46_13 or k141_87_170
   Rhea 32783, 32784; MetaNetX MNXR100314

59. Sn-Glycerol 3-phosphate transport via ABC system, EC 3.6.3.20
   ATP [cytosol] + Glycerol 3-phosphate [extracellular space] + H2O [cytosol] -> ADP [cytosol] + Glycerol 3-phosphate [cytosol] + H+ [cytosol] + Phosphate [cytosol]
   Genes: (k141_124_65 and k141_87_261) or (k141_124_65 and k141_47_100 and k141_87_200)
   Rhea 21668, 21669; MetaNetX MNXR100320

60. Glycine transport via ABC system
   ATP [cytosol] + Glycine [periplasm] + H2O [cytosol] -> ADP [cytosol] + Glycine [cytosol] + H+ [cytosol] + Phosphate [cytosol]
   Genes: (k141_51_81 and k141_51_82) or (k141_105_168 and k141_105_169 and k141_105_170 and k141_105_171)
   MetaNetX MNXR100367

61. Glutathione transport
   ATP [cytosol] + Reduced glutathione [extracellular space] + H2O [cytosol] -> ADP [cytosol] + Reduced glutathione [cytosol] + H+ [cytosol] + Phosphate [cytosol]
   Genes: k141_51_50 or k141_51_51 or (k141_121_13 and k141_51_50) or (k141_47_38 and k141_51_81) or (k141_51_48 and k141_51_50) or (k141_51_49 and k141_51_50) or (k141_51_81 and k141_51_82) or (k141_121_13 and k141_51_49 and k141_51_50) or (k141_51_48 and k141_51_49 and k141_51_50)

62. H2s transport (diffusion)
   Hydrogen sulfide [cytosol] <-> Hydrogen sulfide [extracellular space]
   Genes: none (spontaneous)
   MetaNetX MNXR100494

63. Heme transport via ABC system, EC 3.6.3.41
   ATP [cytosol] + H2O [cytosol] + Protoheme [extracellular space] -> ADP [cytosol] + H+ [cytosol] + Protoheme [cytosol] + Phosphate [cytosol]
   Genes: k141_102_29
   Rhea 19261, 19262; MetaNetX MNXR100597

64. Hexanesulfonate transport via ABC system
   ATP [cytosol] + H2O [cytosol] + Hexanesulfonate [extracellular space] -> ADP [cytosol] + H+ [cytosol] + Hexanesulfonate [cytosol] + Phosphate [cytosol]
   Genes: k141_123_236
   MetaNetX MNXR100620

65. L-histidine transport via ABC system, EC 3.6.3.21
   ATP [cytosol] + H2O [cytosol] + L-Histidine [extracellular space] -> ADP [cytosol] + H+ [cytosol] + L-Histidine [cytosol] + Phosphate [cytosol]
   Genes: k141_105_130 or k141_105_247 or k141_116_75 or k141_47_37 or k141_51_82
   Rhea 29891, 29892; MetaNetX MNXR100644

66. L histidine reversible transport via proton symport
   H+ [extracellular space] + L-Histidine [extracellular space] -> H+ [cytosol] + L-Histidine [cytosol]
   Genes: k141_85_43
   Rhea 37047, 37048; MetaNetX MNXR100645

67. Hydroxymethl pyrimidine phosphate ABC transport
   4-Amino-5-hydroxymethyl-2-methylpyrimidine [extracellular space] + ATP [cytosol] + H2O [cytosol] -> 4-Amino-5-hydroxymethyl-2-methylpyrimidine [cytosol] + ADP [cytosol] + H+ [cytosol] + Phosphate [cytosol]
   Genes: k141_105_292 or k141_105_293 or (k141_105_292 and k141_105_293)

68. Hydroquinone transport inout via proton symport
   H+ [extracellular space] + Hydroquinone [extracellular space] <-> H+ [cytosol] + Hydroquinone [cytosol]
   MetaNetX MNXR100703

69. Indoleacetaldehyde transport  extracellular
   Indole 3 acetaldehyde [cytosol] <-> Indole 3 acetaldehyde [extracellular space]
   MetaNetX MNXR100791

70. L-isoleucine transport via ABC system
   ATP [cytosol] + H2O [cytosol] + L-Isoleucine [extracellular space] -> ADP [cytosol] + H+ [cytosol] + L-Isoleucine [cytosol] + Phosphate [cytosol]
   Genes: k141_105_130 or k141_105_247 or k141_116_75 or k141_47_37 or k141_51_82 or (k141_105_168 and k141_105_169 and k141_105_170 and k141_105_171)
   Rhea 29819, 29820; MetaNetX MNXR100821

71. L isoleucine reversible transport via proton symport
   H+ [extracellular space] + L-Isoleucine [extracellular space] -> H+ [cytosol] + L-Isoleucine [cytosol]
   Genes: k141_51_86
   MetaNetX MNXR100822

72. Myo-Inositol transport (transport mechanism unknown - evidence from biolog data)
   Myo-Inositol [extracellular space] <-> Myo-Inositol [cytosol]

73. Inositol transport in via ABC transport
   ATP [cytosol] + H2O [cytosol] + Myo-Inositol [extracellular space] -> ADP [cytosol] + H+ [cytosol] + Myo-Inositol [cytosol] + Phosphate [cytosol]
   Genes: k141_117_12 and k141_87_200
   MetaNetX MNXR100846

74. Potassium transport via uniport (facilitated diffusion)
   Potassium [extracellular space] <-> Potassium [cytosol]
   Genes: k141_102_16 or k141_51_64
   Rhea 29463, 29464; MetaNetX MNXR100950

75. Lactose transport via ABC system (import)
   ATP [cytosol] + H2O [cytosol] + Lactose [extracellular space] -> ADP [cytosol] + H+ [cytosol] + Lactose [cytosol] + Phosphate [cytosol]
   Genes: (k141_124_65 and k141_124_66) or (k141_124_65 and k141_127_10)
   MetaNetX MNXR101024

76. Cysteate transport via ABC system
   L-Cysteate [extracellular space] + ATP [cytosol] + H2O [cytosol] -> L-Cysteate [cytosol] + ADP [cytosol] + H+ [cytosol] + Phosphate [cytosol]
   Genes: k141_123_236
   MetaNetX MNXR101033

77. L-leucine transport via ABC system
   ATP [cytosol] + H2O [cytosol] + L-Leucine [extracellular space] -> ADP [cytosol] + H+ [cytosol] + L-Leucine [cytosol] + Phosphate [cytosol]
   Genes: k141_105_130 or k141_105_247 or k141_116_75 or k141_47_37 or k141_51_82 or (k141_105_168 and k141_105_169 and k141_105_170 and k141_105_171)
   Rhea 29807, 29808; MetaNetX MNXR101054

78. L-leucine transport in via sodium symport
   L-Leucine [periplasm] + Sodium [periplasm] <-> L-Leucine [cytosol] + Sodium [cytosol]
   Rhea 29263, 29264; MetaNetX MNXR101056

79. L leucine reversible transport via proton symport
   H+ [extracellular space] + L-Leucine [extracellular space] -> H+ [cytosol] + L-Leucine [cytosol]
   Genes: k141_51_86
   MetaNetX MNXR101055

80. Laminoribiose transport via ABC-transporter
   ATP [cytosol] + H2O [cytosol] + Laminaribiose [extracellular space] -> ADP [cytosol] + H+ [cytosol] + Laminaribiose [cytosol] + Phosphate [cytosol]
   Genes: k141_127_10 and k141_47_101
   MetaNetX MNXR101099

81. MALTHPabc
   ATP [cytosol] + H2O [cytosol] + Maltoheptaose [extracellular space] -> ADP [cytosol] + H+ [cytosol] + Maltoheptaose [cytosol] + Phosphate [cytosol]
   Genes: k141_87_200 and k141_87_260
   MetaNetX MNXR101352

82. Maltohexaose transport via ABC system
   ATP [cytosol] + H2O [cytosol] + Maltohexaose [extracellular space] -> ADP [cytosol] + H+ [cytosol] + Maltohexaose [cytosol] + Phosphate [cytosol]
   Genes: k141_105_127 and k141_123_233 and k141_87_200
   MetaNetX MNXR101353

83. Maltotriose transport via ABC system, EC 3.6.3
   ATP [cytosol] + H2O [cytosol] + Maltotriose [extracellular space] -> ADP [cytosol] + H+ [cytosol] + Maltotriose [cytosol] + Phosphate [cytosol]
   Genes: k141_87_260 or (k141_127_10 and k141_47_101) or (k141_105_127 and k141_123_233 and k141_87_200)
   MetaNetX MNXR101358

Subsystem: Transport